Reactions with no subsystem in Haemophilus influenzae biotype aegyptius
Subsystem of 725.21 (emmamglass/Bacterial_Pathogens_GENRE_Database), a genome-scale metabolic model of Haemophilus influenzae biotype aegyptius. It holds 117 reactions and 104 genes.
Identifiers like meth:MBMB1_1731 are KEGG genes, often of other species, which seem to stand in for this genome's matching genes.

1. NADH:(quinone-acceptor) oxidoreductase (rxn06429_c), EC 1.6.5.2
   Vitamin K + NADH + H+ <-> Reduced Vitamin K + NAD  (cytosol)
   Genes: meth:MBMB1_1731 or esj:SJ05684_b55300 or hif:HIBPF_08880 or asx:CDL62_16790

2. (Deoxyribonucleotide)n:5'-phospho-(deoxyribonucleotide)m ligase (AMP-forming, NMN-forming) (rxn15043_c), EC 6.5.1.2
   DNA 5'-phosphate + NAD <-> Nicotinamide ribonucleotide + DNA + AMP  (cytosol)
   Genes: rmc:RMONA_03735 or hif:HIBPF_10830 or hif:HIBPF_11680 or rum:CK1_05510

3. (Deoxyribonucleotide)n:5'-phospho-(deoxyribonucleotide)m ligase (AMP-forming) (rxn15042_c), EC 6.5.1.1
   DNA 5'-phosphate + ATP <-> PPi + AMP + DNA  (cytosol)
   Genes: hif:HIBPF_10830 or ppz:H045_08195

4. L-lysine:[tRNA(Ile2)]-cytidine34 ligase (AMP-forming) (rxn16439_c), EC 6.3.4.19
   [tRNA(Ile2)]-cytidine34 + ATP + L-Lysine <-> [tRNA(Ile2)]-lysidine34 + H2O + PPi + AMP  (cytosol)
   Genes: aft:BBF96_15210 or hif:HIBPF_19310

5. Monocarboxylic acid amide amidohydrolase (rxn06522_c), EC 3.5.1.4
   Monocarboxylic acid amide + H2O <-> Carboxylic acid + NH3  (cytosol)
   Genes: vei:Veis_0353 or lagg:B0E33_10030

6. O3-Acetyl-L-serine acetate-lyase (adding hydrogen sulfide) (rxn33241_c), EC 2.5.1.47, 2.5.1.49
   H2S2O3 + O-Acetyl-L-serine + trdrd <-> Acetate + Sulfite + L-Cysteine + H+ + trdox  (cytosol)
   Genes: pfla:Pflav_073950 or thap:FNC98_15825 or hif:HIBPF_11650

7. Citrate Oxaloacetate-Lyase (Forming Acetate From The Pro-S Carboxymethyl Group Of Citrate) (rxn00265_c), EC 4.1.3.6
   Citrate <-> Oxaloacetate + Acetate  (cytosol)
   Genes: hin:HI0022 or hif:HIBPF_00270 or hin:HI0024

8. Acetate:citrate-(pro-3S)-lyase(thiol-form) ligase (AMP-forming) (rxn06694_c), EC 6.2.1.22
   Citrate (pro-3S)-lyase (thiol form) + ATP + Acetate <-> Citrate (pro-3S)-lyase (acetyl form) + PPi + AMP + H+  (cytosol)
   Genes: hin:HI0025

9. Hydrogen Sulfide Nadp Oxidoreductase (rxn31408_c)
   3 H2O + NADP + H2S <-> NADPH + 5 H+ + Sulfite  (cytosol)
   Genes: arx:ARZXY2_1496 or rpc:RPC_0660

10. O-Succinylhomoserine (Thiol)-Lyase (rxn32907_c), EC 2.5.1.48
   L-Cysteine + O-Succinyl-L-homoserine -> Cystathionine + Succinate + H+  (cytosol)
   Genes: hit:NTHI0100

11. O4 Succinyl L Homoserine Hydrogen Sulfide S 3 Amino 3 Carboxypropyl Transferase; O Succinyl L Homoserine Succinate Lyase Adding Hydrogen Sulfide (rxn39103_c)
   Thioether + O-Succinyl-L-homoserine <-> Succinate + Homocysteine  (cytosol)
   Genes: hit:NTHI0100

12. protoporphyrinogen oxidase (anaerobic) (rxn09180_c), EC 1.3.3.4
   3 Fumarate + ProtoporphyrinogenIX <-> 3 Succinate + Protoporphyrin  (cytosol)

13. Ferrochelatase, mitochondrial (rxn12990_c)
   Protoporphyrin <-> Heme  (cytosol)

14. Protein synthesis (B. subtilis) (rxn05296_c)
   0.4928 L-Glutamate + 0.7723 Glycine + 0.5051 L-Alanine + 0.6114 L-Lysine + 0.2801 L-Aspartate + 0.3653 L-Arginine + 0.4928 L-Glutamine + 0.4091 L-Serine + 0.2145 L-Methionine + 0.1028 L-Tryptophan + 0.3329 L-Phenylalanine + 0.2097 L-Tyrosine + 0.1073 L-Cysteine + 0.6555 L-Leucine + 0.1546 L-Histidine + 0.3041 L-Proline + 0.2801 L-Asparagine + 0.5807 L-Valine + 0.3526 L-Threonine + 0.5107 L-Isoleucine <-> Protein  (cytosol)

15. rxn05787 (rxn05787_c)
   Protein <-> L-Glutamyl-tRNA-Glu  (cytosol)

16. Glutamyl-tRNA synthetase, mitochondrial (rxn13032_c)
   ATP + L-Glutamate <-> PPi + AMP + L-Glutamyl-tRNA-Glu  (cytosol)

17. L Glutamate Trna Glu Ligase Amp Forming (rxn31475_c)
   33 ATP + 26 L-Glutamate + 12 tRNA-Glu <-> 22 PPi + 43 AMP + 39 H+ + 6 L-Glutamyl-tRNA-Glu  (cytosol)

18. Protein Synthesis C (rxn31601_c)
   1.527 L-Glutamate + 0.044 Glycine + 1.153 L-Alanine + 5.7e-05 L-Lysine + 0.414 L-Aspartate + 0.096 L-Arginine + 0.612 L-Serine + 0.123 L-Methionine + 0.004 L-Tryptophan + 0.313 L-Phenylalanine + 0.244 L-Tyrosine + 1.509 L-Leucine + 0.091 L-Histidine + 0.762 L-Proline + 0.249 L-Valine + 0.175 L-Threonine + 0.464 L-Isoleucine + 0.031 L-Cystine <-> Protein  (cytosol)

19. Protein biosynthesis (protein_rxn)
   0.5 L-Alanine + 0.25 L-Arginine + 0.5 L-Asparagine + 0.5 L-Aspartate + 0.05 L-Cysteine + 0.25 L-Glutamine + 0.5 L-Glutamate + 0.5 Glycine + 0.05 L-Histidine + 0.5 L-Isoleucine + 0.5 L-Leucine + 0.5 L-Lysine + 0.25 L-Methionine + 0.5 L-Phenylalanine + 0.25 L-Proline + 0.5 L-Serine + 0.5 L-Threonine + 0.05 L-Tryptophan + 0.25 L-Tyrosine + 0.5 L-Valine + H2O + 20 ATP -> Protein biosynthesis + 20 ADP + 20 Phosphate  (cytosol)

20. Biomass Reaction (biomass_GmNeg)
   0.4 Protein biosynthesis + 0.15 RNA transcription + 0.05 DNA replication + 0.05 Lipid + 0.2 Cofactor Pool + 20 H2O + 20 ATP -> Biomass + 20 ADP + 20 Phosphate  (cytosol)

21. tRNA-guanine:queuine tRNA-ribosyltransferase (rxn06485_c), EC 2.4.2.29
   Base Q + tRNA guanine <-> tRNA queuine + Guanine  (cytosol)
   Genes: hif:HIBPF_01880 or psf:PSE_3210

22. 3'(2'),5'-BISPHOSPHATE-NUCLEOTIDASE-RXN (rxn32810_c), EC 3.1.3.7
   Adenosine 3-5-bisphosphate + H2O -> Phosphate + AMP  (cytosol)
   Genes: hif:HIBPF_07670 or dal:Dalk_2742 or hif:HIBPF_17690

23. N-Acetylmuramoyl-Ala amidohydrolase (rxn02875_c), EC 3.5.1.28
   N-Acetylmuramoyl-Ala + H2O <-> N-Acetyl-D-muramoate + L-Alanine  (cytosol)
   Genes: hif:HIBPF_04829 or hif:HIBPF_00650 or rli:RLO149_c011420 or cth:Cthe_0605

24. ATP:N-acetyl-D-glucosamine 1-phosphotransferase (rxn15882_c), EC 2.7.1.162
   ATP + N-Acetyl-beta-D-glucosamine <-> 2-acetamido-2-deoxy-1-O-phosphonato-alpha-D-glucopyranose + ADP + H+  (cytosol)
   Genes: mbas:ALGA_0544 or brj:BKD03_11285

25. ATP:adenylylsulfate 3'-phosphotransferase (rxn03372_c), EC 2.7.1.25
   ATP + Adenylylselenate <-> 3'-Phosphoadenylylselenate + ADP + H+  (cytosol)
   Genes: nio:NITINOP_1277 or rpe:RPE_1761 or pla:Plav_3064

26. Cyanoglycoside glucohydrolase (rxn32425_c), EC 3.2.1.21
   Cyanoglycoside + H2O <-> Cyanohydrin + D-Glucose  (cytosol)
   Genes: now:GBF35_11770 or noa:BKM31_32915

27. 1,4-alpha-D-Glucan:1,4-alpha-D-glucan 4-alpha-D-glycosyltransferase (rxn06881_c), EC 2.4.1.25
   5 D-Glucose + Amylose <-> H2O + 5 Maltose  (cytosol)

28. UDP-N-acetyl-D-glucosamine:protein-O-beta-N-acetyl-D-glucosaminyl transferase (rxn16520_c), EC 2.4.1.255
   [Protein]-L-serine + UDP-N-acetylglucosamine <-> [Protein]-3-O-(N-acetyl-D-glucosaminyl)-L-serine + UDP  (cytosol)
   Genes: lpav:PLANPX_3760 or pft:JBW_01759

29. (S)-2-Acetolactate pyruvate-lyase (carboxylating) (rxn34626_c), EC 2.2.1.6
   2-Hydroxyethyl-ThPP + Pyruvate <-> TPP + (2S)-2-hydroxy-2-methyl-3-oxobutanoate  (cytosol)
   Genes: hin:HI1584 or hif:HIBPF_09880 or haeg:NCTC8502_00320

30. (S)-2-Aceto-2-hydroxybutanoate pyruvate-lyase (carboxylating) (rxn31792_c), EC 2.2.1.6
   2-Oxobutyrate + 2-Hydroxyethyl-ThPP <-> TPP + 2-Aceto-2-hydroxybutanoate  (cytosol)
   Genes: hin:HI1584 or hif:HIBPF_09880 or haeg:NCTC8502_00320

31. 2-Acetolactate pyruvate-lyase (carboxylating) (rxn33391_c), EC 2.2.1.6
   Pyruvate + 2-Hydroxyethyl-ThPP <-> TPP + ALCTT  (cytosol)
   Genes: hin:HI1584 or hif:HIBPF_09880 or haeg:NCTC8502_00320

32. [enzyme]-S-sulfanylcysteine:tRNA-uridine sulfurtransferase(ATP-hydrolysing) (rxn14132_c), EC 2.8.1.4
   tRNA uridine + C15812 + ATP <-> tRNA containing s2U + C15811 + PPi + AMP  (cytosol)
   Genes: fph:Fphi_1863 or rrd:RradSPS_1358 or hif:HIBPF_19960

33. tRNA uridine 5-carboxymethylaminomethyl modification (rxn14208_c)
   5-Formyltetrahydrofolate + Glycine + AH2 + tRNA containing s2U <-> tRNA containing cnm5s2U + H2O + Tetrahydrofolate + A  (cytosol)
   Genes: kan:IMCC3317_06390 or psn:Pedsa_1435 or nap:C3L23_04360 or hif:HIBPF_12470 or hif:HIBPF_17450 or tma:TM0267

34. tRNA containing 5-carboxymethylaminomethyl-2-thiouridine:oxygenoxidoreductase (rxn13976_c), EC 1.5.3.-
   tRNA containing cnm5s2U + H2O + O2 <-> Glyoxalate + tRNA containing 5-aminomethyl-2-thiouridine + H2O2  (cytosol)
   Genes: hif:HIBPF_08810

35. S-adenosyl-L-methionine:tRNA 5-methylaminomethyl-2-thiouridinemethyltransferase (rxn14216_c), EC 2.1.1.61
   tRNA containing 5-aminomethyl-2-thiouridine + S-Adenosyl-L-methionine <-> tRNA containing 5-methylaminomethyl-2-thiouridylate + S-Adenosyl-homocysteine + H+  (cytosol)
   Genes: hif:HIBPF_08810

36. precorrin-6Y C5,15-methyltransferase (decarboxylating) (rxn04051_c), EC 2.1.1.132
   Cobalt-precorrin 6B + 2 S-Adenosyl-L-methionine <-> Cobalt-precorrin 8 + CO2 + 2 S-Adenosyl-homocysteine + H+  (cytosol)
   Genes: mae:Maeo_0981

37. S-Adenosyl-L-methionine:tRNA (guanine-N1-)-methyltransferase (rxn11548_c)
   tRNA guanine + S-Adenosyl-L-methionine <-> tRNA containing N1-methylguanine + S-Adenosyl-homocysteine + H+  (cytosol)
   Genes: hif:HIBPF_20330

38. S-adenosyl-L-methionine:rRNA (guanine-N2-)-methyltransferase (rxn07214_c), EC 2.1.1.171, 2.1.1.172, 2.1.1.173
   rRNA + S-Adenosyl-L-methionine <-> rRNA containing N2-methylguanine + S-Adenosyl-homocysteine  (cytosol)
   Genes: hif:HIBPF_04490 or hif:HIBPF_15450 or tol:TOL_0658 or hif:HIBPF_00120 or dsf:UWK_00711

39. Urea Amidohydrolase (rxn31388_c)
   2 H2O + 2 Urea -> 2 CO2 + 3 NH3  (cytosol)
   Genes: hif:HIBPF_17900 or lri:NCTC12151_01146 or hif:HIBPF_17880 or hif:HIBPF_17890

40. Methanol Hydrogen Peroxide Oxidoreductase (rxn31397_c), EC 1.11.1.21, 1.11.1.6, 1.11.1.7
   H2O2 + Methanol -> Formaldehyde + 2 H2O  (cytosol)
   Genes: hif:HIBPF_13770

41. Purine-Nucleoside:Phosphate Ribosyltransferase (rxn01684_c), EC 2.4.2.1
   Purine + Ribose 1-phosphate -> Nebularine + Phosphate  (cytosol)
   Genes: hif:HIBPF_18160

42. acyl-ACP:sn-glycerol-3-phosphate 1-O-acyltransferase (rxn14401_c), EC 2.3.1.15
   Acyl-[acyl-carrier protein] + Glycerol-3-phosphate <-> 1-Acyl-sn-glycerol 3-phosphate + ACP  (cytosol)
   Genes: hif:HIBPF_15610 or hip:CGSHiEE_01725

43. acyl-ACP:1-acyl-sn-glycerol-3-phosphate 2-O-acyltransferase (rxn14402_c), EC 2.3.1.51
   1-Acyl-sn-glycerol 3-phosphate + Acyl-[acyl-carrier protein] <-> 1,2-diacyl-sn-glycerol 3-phosphate + ACP  (cytosol)
   Genes: hif:HIBPF_15750

44. glycoprotein-phosphatidylinositol phosphatidohydrolase (rxn07123_c), EC 3.1.4.50
   H2O <-> 1,2-diacyl-sn-glycerol 3-phosphate  (cytosol)

45. Phosphatidic acid synthase (Ecoli) (rxn10109_c)
   Octadecenoyl-ACP + Glycerol-3-phosphate + 0.04 Myristoyl-ACP + 0.14 Hexadecenoyl-ACP + 0.72 Palmitoyl-ACP + 0.1 Tetradecenoyl-ACP <-> 1,2-diacyl-sn-glycerol 3-phosphate + 2 ACP  (cytosol)

46. Butyryl [Acyl Carrier Protein] Malonyl [Acyl Carrier Protein] C Acyltransferase Decarboxylating (rxn31461_c)
   18 H+ + 15 Butyryl-ACP + 4 Malonyl-acyl-carrierprotein- <-> 4 CO2 + 4 3-Oxohexanoyl-[acp] + 15 ACP  (cytosol)

47. glycerol-3-phosphate acyltransferase (C14:0) (rxn08547_c), EC 2.3.1.15
   Glycerol-3-phosphate + Myristoyl-ACP <-> 1-tetradecanoyl-sn-glycerol 3-phosphate + ACP  (cytosol)

48. rxn41635_c
   1-octadecanoyl-sn-glycerol 3-phosphate + Stearoyl-[acyl-carrier protein] <-> ACP + (2R)-2,3-bis(octadecanoyloxy)propyl phosphate  (cytosol)

49. 1-tetradecanoyl-sn-glycerol 3-phosphate O-acyltransferase (n-C14:0) (rxn08084_c), EC 2.3.1.51
   1-tetradecanoyl-sn-glycerol 3-phosphate + H+ + Myristoyl-ACP <-> 1,2-ditetradecanoyl-sn-glycerol 3-phosphate + ACP  (cytosol)

50. fatty-acyl-ACP synthase (n-C16:1ACP), mitochondrial (rxn09430_c)
   3 NADPH + O2 + 2 H+ + Myristoyl-ACP + Malonyl-acyl-carrierprotein- <-> Hexadecenoyl-ACP + 3 H2O + 3 NADP + CO2 + ACP  (cytosol)

51. fatty-acyl-ACP synthase (n-C14:1ACP), mitochondrial (rxn09434_c)
   3 NADPH + O2 + 2 H+ + Dodecanoyl-ACP + Malonyl-acyl-carrierprotein- <-> Tetradecenoyl-ACP + 3 H2O + 3 NADP + CO2 + ACP  (cytosol)

52. rxn11310 (rxn11310_c)
   15 NADPH + 15 H+ + 8 Malonyl-acyl-carrierprotein- + Acyl-[acyl-carrier protein] <-> 8 H2O + 15 NADP + 8 CO2 + 8 ACP + Octadecenoyl-ACP  (cytosol)

53. CDP-Diacylglycerol pyrophostatase (n-C14:0) (rxn08200_c), EC 3.6.1.26
   CDP-1,2-ditetradecanoylglycerol + H2O <-> 1,2-ditetradecanoyl-sn-glycerol 3-phosphate + CMP + H+  (cytosol)

54. diacylglycerol kinase (n-C14:0) (rxn08295_c), EC 2.7.1.107
   ATP + 1,2-Diacyl-sn-glycerol ditetradecanoyl <-> ADP + 1,2-ditetradecanoyl-sn-glycerol 3-phosphate  (cytosol)

55. Pled (rxn26310_c), EC 2.7.7.65
   2 GTP <-> cdiGMP + 2 PPi + 2 H+  (cytosol)
   Genes: mbu:Mbur_2108 or mls:MSLAZ_1145 or tjr:TherJR_1765 or swo:Swol_0600

56. 4-(phosphonooxy)threonine:NAD oxidoreductase (rxn11663_c), EC 1.1.1.262
   NAD + 4-(Phosphonooxy)-threonine -> NADH + CO2 + 3-Amino-2-oxopropyl phosphate  (cytosol)
   Genes: rhj:HZY79_12550

57. Dolichyl-Diphosphooligosaccharide:Protein-L-Asparagine Oligopolysaccharidotransferase (rxn06620_c), EC 2.4.1.119, 2.4.99.18
   Protein asparagine + Oligosaccharide-PP-Dol <-> Glycoprotein with the oligosaccharide chain attached by N-glycosyl linkage to protein L-asparagine + Dolichyl diphosphate  (cytosol)
   Genes: ndv:NDEV_0103

58. Starch Synthase (rxn31314_c), EC 2.4.1.21
   ADPglucose <-> ADP + Amylose  (cytosol)
   Genes: mvc:MSVAZ_0027 or hin:HI1360

59. L-serine:tRNASec ligase (AMP-forming) (rxn31730_c), EC 6.1.1.11
   tRNA(Sec) + ATP + L-Serine <-> L-Seryl-tRNA(Sec) + 2 ADP + PPi + AMP  (cytosol)
   Genes: hif:HIBPF_01560

60. Dihydrolipoamide Dehydrogenase (rxn38078_c), EC 1.8.1.4
   NAD + Dihydrolipoamide <-> NADH + H+ + Lipoamide  (cytosol)
   Genes: spho:C3E99_02635 or hif:HIBPF_06070

61. PYRUVATEDECARB-RXN (rxn38276_c), EC 1.2.4.1
   Pyruvate + H+ + Lipoamide -> CO2 + S-Acetyldihydrolipoamide  (cytosol)
   Genes: hif:HIBPF_06090

62. 3-Methyl-2-Oxobutanoate:Lipoamide Oxidoreductase(Decarboxylating And Acceptor-2-Methylpropanoylating) (rxn30541_c), EC 1.2.4.4
   H+ + 3-Methyl-2-oxobutanoate + Lipoamide -> S-(2-Methylpropionyl)-dihydrolipoamide + CO2  (cytosol)
   Genes: phm:PSMK_10410

63. 2-oxoisovalerate dehydrogenase, putative / 3-methyl-2-oxobutanoate dehydrogenase, putative / branched-chain alpha-keto acid dehydrogenase E1 alpha subunit, putative (rxn31250_c), EC 1.2.4.4
   2-Oxo-3-methylvalerate + H+ + Lipoamide <-> S-(2-Methylbutanoyl)-dihydrolipoamide + CO2  (cytosol)
   Genes: phm:PSMK_10410

64. 4-Methyl-2-Oxopentanoate:[Dihydrolipoyllysine-Residue (2-Methylpropanoyl)Transferase] Lipoyllysine 2-Oxidoreductase (Decarboxylating, Acceptor-2-Methylpropanoylating) (rxn06031_c), EC 1.2.4.4
   4MOP + Lipoamide <-> S-(3-Methylbutanoyl)-dihydrolipoamide-E + CO2  (cytosol)
   Genes: phm:PSMK_10410

65. 1.3.1.10-RXN (rxn37889_c), EC 1.3.1.104, 1.3.1.39
   NADP + Acyl-[acyl-carrier protein] <-> trans-2,3-Dehydroacyl-[acyl-carrier protein] + NADPH + H+  (cytosol)
   Genes: hin:HI1734

66. dTDPglucose 4-epimerase (rxn32605_c), EC 5.1.3.2
   dTDPglucose <-> dTDP-galactose  (cytosol)
   Genes: hif:HIBPF_03010 or chy:CHY_0545

67. Udp-N-Acetyl-D-Galactosamine:D-Glucuronyl-N-Acetyl-1,3-Beta-D-Galactosaminylproteoglycan Beta-1,4-N-Acetylgalactosaminyltransferase (rxn06741_c), EC 2.4.1.175
   D-Glucuronyl-N-acetyl-1,3-beta-D-galactosaminylproteoglycan + UDP-N-acetyl-D-galactosamine <-> N-Acetyl-beta-D-galactosaminyl-1,4-beta-D-glucuronyl-N-acetyl-1,3- beta-D-galactosaminylproteoglycan + UDP  (cytosol)
   Genes: this:HZT40_01845

68. Alpha-D-Glucuronate:N-Acetyl-Beta-D-Galactosaminyl-(1->4)-Beta-D-Glucuronosyl-Proteoglycan 3-Beta-Glucuronosyltransferase (rxn07241_c), EC 2.4.1.226
   N-Acetyl-beta-D-galactosaminyl-(1->4)-beta-D- glucuronosylproteoglycan + UDPglucuronate <-> beta-D-Glucuronosyl-(1->3)-N-acetyl-beta-D-galactosaminyl-(1->4)- beta-D-glucuronosylproteoglycan + UDP  (cytosol)
   Genes: this:HZT40_01845

69. CTP: 2-C-Methyl-D-erythritol 4-phosphate cytidylyltransferase (rxn31708_c), EC 2.7.7.60
   4--cytidine5-diphospho-2-C-methyl-D-erythritol + PPi -> ADP + CTP + 2-C-methyl-D-erythritol4-phosphate  (cytosol)
   Genes: hif:HIBPF_17140

70. CTP,CTP,ATP:tRNA cytidylyl,cytidylyl,adenylyltransferase (rxn16219_c), EC 2.7.7.72
   tRNA precursor + ATP + 2 CTP <-> tRNA with a 3' CCA end + 3 PPi  (cytosol)
   Genes: cbe:Cbei_1891 or hif:HIBPF_10070

71. ATP:tRNA adenylyltransferase (rxn16223_c), EC 2.7.7.72
   tRNA with a 3' CC + ATP <-> PPi + H+ + tRNA with a 3' CCA end  (cytosol)
   Genes: cbe:Cbei_1891 or hif:HIBPF_10070

72. CTP:tRNA cytidylyltransferase (rxn16220_c), EC 2.7.7.72
   CTP + tRNA precursor <-> tRNA with a 3' cytidine + PPi  (cytosol)
   Genes: cbe:Cbei_1891 or hif:HIBPF_10070

73. CTP:tRNA cytidylyltransferase (rxn16221_c), EC 2.7.7.72
   CTP + tRNA with a 3' cytidine <-> tRNA with a 3' CC + PPi + H+  (cytosol)
   Genes: cbe:Cbei_1891 or hif:HIBPF_10070

74. RNA transcription (rna_rxn)
   0.5 CTP + 0.5 UTP + 2 ATP + 0.5 GTP + H2O -> RNA transcription + 2 ADP + 2 Phosphate + PPi  (cytosol)

75. Cellulose Synthase (Udp-Forming) (rxn31840_c), EC 2.4.1.12
   UDP-glucose <-> Cellulose + UDP  (cytosol)
   Genes: vbo:CKY39_14645

76. Nicotinate Nucleotide Pyrophosphate Phosphoribosyltransferase Carboxylating (rxn31437_c)
   3 Quinolinate + H+ + 5 PRPP -> 13 CO + 6 PPi + 3 Nicotinate ribonucleotide  (cytosol)
   Genes: taf:THA_1922 or dae:Dtox_2252

77. Atp:L-Selenomethione S-Adenosyltransferase (rxn03264_c), EC 2.5.1.6
   H2O + ATP + Selenomethionine <-> Se-Adenosylselenomethionine + Phosphate + PPi + H+  (cytosol)
   Genes: hif:HIBPF_10990

78. Glucose 6-Phosphate Dehydrogenase (G6P-A) (rxn35355_c), EC 1.1.1.49
   NADP + 6-O-phosphonato-alpha-D-glucopyranose <-> NADPH + H+ + 6-phospho-D-glucono-1-5-lactone  (cytosol)
   Genes: hif:HIBPF_17700

79. R05617_c (rxn31476_c)
   37 1-4-Dihydroxy-2-naphthoate + 14 Farnesylfarnesylgeraniol <-> 27 CO2 + 14 PPi + 135 H+ + 47 2dmmq7  (cytosol)
   Genes: hif:HIBPF_18230

80. glutathione-disulfide reductase (rxn34789_c), EC 1.8.1.7
   NADH + H+ + Oxidized glutathione <-> NAD + 2 GSH  (cytosol)
   Genes: hif:HIBPF_19850

81. 2-(S-Glutathionyl)acetyl chloride:glutathione R-transferase (rxn04897_c), EC 2.5.1.18
   GSH + 2-(S-Glutathionyl)acetyl chloride <-> 2-(S-Glutathionyl)acetyl glutathione  (cytosol)

82. Histidinol dehydrogenase (rxn28381_c), EC 1.1.1.23
   H2O + 2 NAD + L-Histidinol <-> 2 NADH + 3 H+ + L-Histidine  (cytosol)
   Genes: hif:HIBPF_18600

83. ADP Glucose Pyrophosphorylase (rxn33894_c), EC 2.7.7.27
   50 ATP + 50 Glucose-1-phosphate <-> 50 ADP + 50 PPi + Starch  (cytosol)

84. mycothiol:NAD(P)+ oxidoreductase (rxn07095_c), EC 1.8.1.15
   NADH + H+ -> 2 NAD  (cytosol)

85. TECA4S (rxn10197_c)
   H2O + 30 UDP-glucose + 30 UDP-N-acetyl-D-galactosamine <-> tcam + 30 UDP + 30 H+ + 30 UMP  (cytosol)

86. Minor Teichoic Acid Synthesis (N=30) (rxn05263_c)
   30 H2O + 30 UDP-glucose + 30 UDP-N-acetyl-D-galactosamine <-> tcam + 30 UDP + 60 H+ + 30 UMP  (cytosol)

87. DNA replication (dna_rxn)
   dATP + 0.5 dCTP + TTP + 0.5 dGTP + 4 ATP + H2O -> DNA replication + 4 ADP + 4 Phosphate + PPi  (cytosol)

88. Biotin Synthase (rxn00796_c)
   Dethiobiotin + 2 S <-> H+ + BIOT + H2S  (cytosol)

89. Cofactor Pool (cofactor_rxn)
   0.005 Mn2+ + 0.005 Na+ + 0.005 BIOT + 0.005 PAN + 0.005 Pyridoxol + 0.005 Folate + 0.005 Nicotinamide + 0.005 ABEE + 0.005 Riboflavin + 0.005 Thiamin + 0.005 Co2+ + 0.005 Mg + 0.005 Ca2+ + 0.005 Fe2+ + 0.005 K+ + 0.005 Cl- + 0.005 Acetyl-CoA + 0.0005 CoA + 0.0005 FAD + 0.005 NAD + 0.005 NADH + 0.005 NADP + 0.005 NADPH + 0.005 ATP + 0.005 ADP + 0.5 Phosphate + 0.005 PPi + 0.005 GTP + 0.005 GDP -> Cofactor Pool  (cytosol)

90. CDP diacylglycerol inositon 3-phosphatidyltransferase (rxn10737_c)
   CDP-1,2-dihexadecanoylglycerol + L-Inositol <-> CMP + H+ + 1-Phosphatidyl-myo-inositol  (cytosol)

91. phospholipase C (rxn10633_c)
   1-Phosphatidyl-myo-inositol + H2O <-> 1,2-Diacyl-sn-glycerol dihexadecanoyl + H+ + Inositol 1-phosphate  (cytosol)

92. palmitoyl-UDP-glucosyltransferase (monoglucosyl) (rxn10280_c)
   UDP-glucose + 1,2-Diacyl-sn-glycerol dihexadecanoyl <-> UDP + Monoglucosyl-1,2 dipalmitoylglycerol  (cytosol)

93. palmitoyl-UDP-glucosyltransferase (diglucosyl) (rxn10271_c)
   Monoglucosyl-1,2 dipalmitoylglycerol + UDP-glucose <-> Diglucosyl-1,2 dipalmitoylglycerol + UDP  (cytosol)

94. Lipid composition (lipid_rxn)
   0.005 Phosphatidylglycerophosphate ditetradecanoyl + 0.005 Phosphatidylglycerophosphate dihexadecanoyl + 0.005 Phosphatidylglycerol dioctadecanoyl + 0.005 Diglucosyl-1,2 dipalmitoylglycerol + 0.005 Diglucosyl-1,2 dimyristoylglycerol + 0.005 Monoglucosyl-1,2 dipalmitoylglycerol + 0.005 Monoglucosyl-1,2 dimyristoylglycerol -> Lipid  (cytosol)

95. 3-isopropylmalate dehydrogenase (rxn13022_c)
   NAD + 2-Isopropylmalate -> NADH + CO2 + 4MOP  (cytosol)

96. rxn40896_c
   kdo2-lipid iva + ADP-L-glycero-D-manno-heptose <-> ADP + H+  (cytosol)

97. Pyridoxal 5'-Phosphate Synthase (Glutamine Hydrolyzing) (rxn23024_c), EC 4.3.3.6
   NH3 + ribose-5-phosphate + Glyceraldehyde3-phosphate -> 4 H2O + Phosphate + Pyridoxal phosphate + H+  (cytosol)

98. myristoyl-UDP-glucosyltransferase (monoglucosyl) (rxn10281_c)
   1,2-Diacyl-sn-glycerol ditetradecanoyl + UDP-glucose <-> UDP + Monoglucosyl-1,2 dimyristoylglycerol  (cytosol)

99. myristoyl-UDP-glucosyltransferase (diglucosyl) (rxn10272_c)
   Monoglucosyl-1,2 dimyristoylglycerol + UDP-glucose <-> Diglucosyl-1,2 dimyristoylglycerol + UDP  (cytosol)

100. rxn40941_c, EC 6.3.2.18
   ATP + L-Glutamate + Histamine -> ADP + Phosphate + H+  (cytosol)

101. Phosphatidylglycerol synthase (n-C14:0) (rxn09109_c), EC 2.7.8.5
   Glycerol-3-phosphate + CDP-1,2-ditetradecanoylglycerol <-> CMP + Phosphatidylglycerophosphate ditetradecanoyl  (cytosol)

102. Phosphatidylglycerol synthase (n-C18:0) (rxn09113_c), EC 2.7.8.5
   Glycerol-3-phosphate + CDP-1,2-dioctadecanoylglycerol <-> CMP + Phosphatidylglycerophosphate dioctadecanoyl  (cytosol)

103. phosphatidylglycerol phosphate phosphatase (n-C18:0) (rxn09106_c), EC 3.1.3.27
   Phosphatidylglycerophosphate dioctadecanoyl + H2O <-> Phosphatidylglycerol dioctadecanoyl + Phosphate + H+  (cytosol)

104. Phosphatidylglycerol synthase (n-C16:0) (rxn09111_c), EC 2.7.8.5
   Glycerol-3-phosphate + CDP-1,2-dihexadecanoylglycerol <-> CMP + Phosphatidylglycerophosphate dihexadecanoyl  (cytosol)

105. acyl-CoA:malonyl-CoA C-acyltransferase (decarboxylating, oxoacyl- (rxn05017_c), EC 2.3.1.161
   Dihydromonacolin L -> 11 NADPH + S-Adenosyl-L-methionine + Acetyl-CoA + 10 H+ + 8 Malonyl-CoA  (cytosol)

106. Octanoyl [Acp] Sulfur Sulfurtransferase (rxn31529_c)
   2 S + S-Adenosyl-L-methionine + Octanoyl-ACP <-> Lipoyl-ACP + L-Methionine + H+ + 5'-Deoxyadenosine  (cytosol)
   Genes: hit:NTHI0033

107. Protein N6 Octanoyl Lysine Sulfur Sulfurtransferase (rxn31528_c)
   Protein N6-(octanoyl)lysine + S-Adenosyl-L-methionine + 2 S <-> Protein N6-(lipoyl)lysine + L-Methionine + H+ + 5'-Deoxyadenosine  (cytosol)
   Genes: hit:NTHI0033

108. anaerobic magnesium-protoporphyrin IX monomethyl ester cyclase (rxn46812_c), EC 1.21.98.3
   H2O + 3 S-Adenosyl-L-methionine + Mg-Protoporphyrin IX 13-monomethyl ester <-> 3 L-Methionine + 4 H+ + 3 5'-Deoxyadenosine + Divinylprotochlorophyllide  (cytosol)

109. lipoate synthase (rxn12336_c)
   2 S-Adenosyl-L-methionine + Octanoyl-ACP <-> 2 L-Methionine + 2 5'-Deoxyadenosine + Lipoyl-ACP  (cytosol)

110. Acetyl-Coa Carboxylase (Biotin-Dependent) (rxn34705_c), EC 6.4.1.2
   Carboxybiotin-carboxyl-carrier protein + Acetyl-CoA <-> Holo-[carboxylase] + Malonyl-CoA  (cytosol)
   Genes: hif:HIBPF_06440 or hif:HIBPF_19290

111. biotin carboxylase (rxn34708_c), EC 6.3.4.14
   ATP + H2CO3 + Holo-[carboxylase] <-> ADP + Phosphate + H+ + Carboxybiotin-carboxyl-carrier protein  (cytosol)
   Genes: hif:HIBPF_12760

112. Sodium Pump (rxn18910_c), EC 3.6.3.9, 7.2.2.l
   H2O [extracellular] + ATP [cytosol] + 2 K+ [extracellular] + 3 Na+ [extracellular] <-> ADP [cytosol] + Phosphate [cytosol] + H+ [cytosol] + 2 K+ [cytosol] + 3 Na+ [cytosol]

113. Proline-Multi.C (rxn20617_c)
   ATP + NADPH + L-Glutamate + H+ <-> NADP + ADP + Phosphate + L-Glutamate5-semialdehyde  (cytosol)

114. rxn41598_c, EC 1.18.6.2
   N2 + 12 Reduced-ferredoxins + 40 H2O + 40 ATP <-> 3 H2 + 12 Oxidized-ferredoxins + 40 ADP + 40 Phosphate + 2 NH3 + 26 H+  (cytosol)

115. RXN-1161 (rxn28196_c), EC 1.7.7.-
   Nitrite + 6 Reduced-ferredoxins <-> H2O + NH3 + 6 Oxidized-ferredoxins  (cytosol)

116. Nitrite:(acceptor) oxidoreductase (rxn14173_c), EC 1.7.99.4
   2 Cytochrome c3+ + H2O + Nitrite <-> 2 Cytochrome c2+ + 3 H+ + Nitrate  (cytosol)
   Genes: hif:HIBPF_02940

117. Cytochrome C Oxidase (rxn33884_c), EC 1.7.2.1, 1.9.3.1
   O2 + 4 H+ + 4 Cytochrome c2+ <-> 2 H2O + 4 Cytochrome c3+  (cytosol)
   Genes: hhy:Halhy_4875